Path2Models BMID000000141149: Glycerophospholipid metabolism
Organism: Streptococcus pyogenes serotype M3 (strain ATCC BAA-595 / MGAS315)
15 reactions and 19 genes.
The model assigns no subsystems; reactions are grouped by the KEGG pathway of their KEGG reaction, so a group may be only a fragment of its pathway. Arrows are two-way because the pipeline did not curate directions.

1. sn-Glycero-3-phosphoethanolamine glycerophosphohydrolase (MNXR2803_i), EC 3.1.4.2, 3.1.4.46
   H2O + sn-glycero-3-phosphoethanolamine zwitterion <=> H(+) + ethanolamine + sn-glycerol 3-phosphate(2-)  (intracellular)
   Genes: SpyM3_0566
   KEGG R01470

2. acyl-CoA:sn-glycerol-3-phosphate 1-O-acyltransferase (MNXR6027_i), EC 2.3.1.15
   CoA + 1-acyl-sn-glycerol 3-phosphate <=> acyl-CoA + sn-glycerol 3-phosphate(2-)  (intracellular)
   Genes: SpyM3_0017 or SpyM3_0623 or MetaCyc_GJDL_51_MONOMER or MetaCyc_GJDL_681_MONOMER
   KEGG R00851

3. acyl-CoA:1-acyl-sn-glycerol-3-phosphate 2-O-acyltransferase (MNXR7806_i), EC 2.3.1.51
   a 1,2-diacylglycerol-3-phosphate + CoA <=> 1-acyl-sn-glycerol 3-phosphate + acyl-CoA  (intracellular)
   Genes: SpyM3_1075 or MetaCyc_GJDL_1137_MONOMER
   KEGG R02241

4. sn-Glycerol-3-phosphate:oxygen 2-oxidoreductase (MNXR14674_i), EC 1.1.3.21
   dioxygen + sn-glycerol 3-phosphate(2-) <=> hydrogen peroxide + glycerone phosphate  (intracellular)
   Genes: SpyM3_1467 or MetaCyc_GJDL_1541_MONOMER
   KEGG R00846

5. sn-Glycerol-3-phosphate:NAD+ 2-oxidoreductase (MNXR2438_i), EC 1.1.1.261, 1.1.1.8, 1.1.1.94
   H(+) + NADH(2-) + glycerone phosphate <=> sn-glycerol 3-phosphate(2-) + NAD(+)  (intracellular)
   Genes: SpyM3_0161
   KEGG R00842

6. sn-Glycerol-3-phosphate:NADP+ 2-oxidoreductase (MNXR2439_i), EC 1.1.1.261, 1.1.1.94
   H(+) + NADPH + glycerone phosphate <=> NADP(+) + sn-glycerol 3-phosphate(2-)  (intracellular)
   Genes: SpyM3_0161 or MetaCyc_GJDL_211_MONOMER
   KEGG R00844

7. sn-Glycero-3-phosphocholine glycerophosphohydrolase (MNXR2802_i), EC 3.1.4.2, 3.1.4.46
   H2O + L-alpha-glycerophosphocholine <=> H(+) + sn-glycerol 3-phosphate(2-) + choline  (intracellular)
   Genes: SpyM3_0566
   KEGG R01030

8. CDP-diacylglycerol:sn-glycerol-3-phosphate 3-phosphatidyltransferase (MNXR1099_i), EC 2.7.8.5
   H(+) + CMP + 3-(3-sn-phosphatidyl)-sn-glycerol 1-phosphate <=> a CDP-diacylglycerol + sn-glycerol 3-phosphate(2-)  (intracellular)
   Genes: SpyM3_1847 or MetaCyc_GJDL_1931_MONOMER
   KEGG R01801

9. CTP:phosphatidate cytidyltransferase (MNXR5890_i), EC 2.7.7.41
   H(+) + diphosphate(3-) + a CDP-diacylglycerol <=> H(+) + a 1,2-diacylglycerol-3-phosphate + CTP(3-)  (intracellular)
   Genes: SpyM3_1690 or MetaCyc_GJDL_1772_MONOMER
   KEGG R01799

10. ATP:1,2-diacylglycerol 3-phosphotransferase (MNXR1417_i), EC 2.7.1.107
   H(+) + a 1,2-diacylglycerol-3-phosphate + ADP <=> ATP + 1,2-diacyl-sn-glycerol  (intracellular)
   Genes: SpyM3_0336 or MetaCyc_GJDL_392_MONOMER
   KEGG R02240

11. 1,2-diacyl-sn-glycerol 3-phosphate phosphohydrolase (MNXR4097_i), EC 3.1.3.4, 3.1.3.81
   1,2-diacyl-sn-glycerol + phosphate <=> a 1,2-diacylglycerol-3-phosphate + H2O  (intracellular)
   Genes: SpyM3_0336
   KEGG R02239

12. CTP:1,2-diacyl-sn-glycerol 3-phosphotransferase (MNXR61271_i), EC 2.7.1.174
   H(+) + a 1,2-diacylglycerol-3-phosphate + CDP <=> 1,2-diacyl-sn-glycerol + CTP(3-)  (intracellular)
   Genes: SpyM3_0336
   KEGG R09944

13. CDP-diacylglycerol:phosphatidylglycerol 3-phosphatidyltransferase (MNXR59314_i), EC 2.7.8.-, 2.7.8.5
   H(+) + CMP + a cardiolipin <=> a CDP-diacylglycerol + sn-glycerol 3-phosphate(2-)  (intracellular)
   Genes: SpyM3_0852 or MetaCyc_GJDL_913_MONOMER
   KEGG R02030

14. R07390 (MNXR56282_i), EC 2.7.8.-
   alditol + a cardiolipin <=> 2 sn-glycerol 3-phosphate(2-)  (intracellular)
   Genes: SpyM3_0852 or MetaCyc_GJDL_913_MONOMER
   KEGG R07390

15. Phosphatidylglycerophosphate phosphohydrolase (MNXR56093_i), EC 3.1.3.27
   H2O + 3-(3-sn-phosphatidyl)-sn-glycerol 1-phosphate <=> sn-glycerol 3-phosphate(2-) + phosphate  (intracellular)
   KEGG R02029

Genes: SpyM3_1075, MetaCyc_GJDL_1137_MONOMER, SpyM3_0017, SpyM3_0623, MetaCyc_GJDL_51_MONOMER, MetaCyc_GJDL_681_MONOMER, SpyM3_0336, MetaCyc_GJDL_392_MONOMER, SpyM3_1467, MetaCyc_GJDL_1541_MONOMER, SpyM3_0566, SpyM3_0161, MetaCyc_GJDL_211_MONOMER, SpyM3_1690, MetaCyc_GJDL_1772_MONOMER, SpyM3_1847, MetaCyc_GJDL_1931_MONOMER, SpyM3_0852, MetaCyc_GJDL_913_MONOMER